Pathway: Biosynthesis of cofactors - Rhodopseudomonas palustris TIE-1 (part 1 of 2)
KEGG pathway rpt01240
Organism: Rhodopseudomonas palustris TIE-1 (Prokaryotes > Bacteria > Alphaproteobacteria > Rhodopseudomonas)
The steps and any description are KEGG's general ones. This genome's genes are matched to them by orthology.
Class: Pathway map

Cobalamin biosynthesis, cobyrinate a,c-diamide => cobalamin (module M00122, complete in this genome)
1) Cob(II)yrinate a,c diamide => Adenosyl cobyrinate a,c diamide. 2 ATP + 2 Cob(II)yrinate a,c diamide + [Reduced NADPH---hemoprotein reductase] <=> 2 Triphosphate + 2 Adenosyl cobyrinate a,c diamide + [Oxidized NADPH---hemoprotein reductase] (R12184, EC 2.5.1.17). Catalysed by cob(I)alamin adenosyltransferase: Rpal_5233; cob(I)alamin adenosyltransferase: Rpal_0788.
2) Adenosyl cobyrinate a,c diamide => Adenosyl cobyrinate hexaamide. Adenosyl cobyrinate a,c diamide + 4 L-Glutamine + 4 ATP + 4 H2O <=> Adenosyl cobyrinate hexaamide + 4 L-Glutamate + 4 Orthophosphate + 4 ADP (R05225, EC 6.3.5.10). Catalysed by adenosylcobyric acid synthase: Rpal_0789, Rpal_2386.
3) Adenosyl cobyrinate hexaamide => Adenosyl cobinamide. ATP + Adenosyl cobyrinate hexaamide + (R)-1-Aminopropan-2-ol <=> ADP + Orthophosphate + Adenosyl cobinamide (R07302, EC 6.3.1.10). Catalysed by cobalamin biosynthesis protein CobC: Rpal_0792; adenosylcobinamide-phosphate synthase: Rpal_0790.
4) Adenosyl cobinamide => Adenosyl cobinamide phosphate. Adenosyl cobinamide + ATP <=> Adenosyl cobinamide phosphate + ADP (R05221, EC 2.7.1.156). Catalysed by adenosylcobinamide kinase / adenosylcobinamide-phosphate guanylyltransferase: Rpal_0785. Alternatively: Adenosyl cobinamide + GTP <=> Adenosyl cobinamide phosphate + GDP (R06558, EC 2.7.1.156). Catalysed by adenosylcobinamide kinase / adenosylcobinamide-phosphate guanylyltransferase: Rpal_0785.
- Alternative to steps 3-4: Adenosyl cobyrinate hexaamide => Adenosyl cobinamide phosphate. Adenosyl cobyrinate hexaamide + D-1-Aminopropan-2-ol O-phosphate + ATP <=> Adenosyl cobinamide phosphate + ADP + Orthophosphate (R06529, EC 6.3.1.10). Catalysed by cobalamin biosynthesis protein CobC: Rpal_0792; adenosylcobinamide-phosphate synthase: Rpal_0790.
5) Adenosyl cobinamide phosphate => Adenosine-GDP-cobinamide. Adenosyl cobinamide phosphate + GTP <=> Adenosine-GDP-cobinamide + Diphosphate (R05222, EC 2.7.7.62). Catalysed by adenosylcobinamide kinase / adenosylcobinamide-phosphate guanylyltransferase: Rpal_0785.
6) New starting compound: Dimethylbenzimidazole => N1-(5-Phospho-alpha-D-ribosyl)-5,6-dimethylbenzimidazole. Nicotinate D-ribonucleotide + Dimethylbenzimidazole <=> Nicotinate + N1-(5-Phospho-alpha-D-ribosyl)-5,6-dimethylbenzimidazole + H+ (R04148, EC 2.4.2.21). Catalysed by nicotinate-nucleotide--dimethylbenzimidazole phosphoribosyltransferase: Rpal_0783, Rpal_2384.
7) N1-(5-Phospho-alpha-D-ribosyl)-5,6-dimethylbenzimidazole => alpha-Ribazole. N1-(5-Phospho-alpha-D-ribosyl)-5,6-dimethylbenzimidazole + H2O <=> alpha-Ribazole + Orthophosphate (R04594, EC 3.1.3.73). Catalysed by alpha-ribazole phosphatase: Rpal_1185, Rpal_3706.
8) Adenosine-GDP-cobinamide + alpha-Ribazole => Cobamide coenzyme. Cobamide coenzyme + GMP <=> Adenosine-GDP-cobinamide + alpha-Ribazole (R05223, EC 2.7.8.26). Catalysed by adenosylcobinamide-GDP ribazoletransferase: Rpal_1450, Rpal_2385.

Tetrahydrofolate biosynthesis, GTP => THF (module M00126, complete in this genome)
1) GTP => Formamidopyrimidine nucleoside triphosphate. GTP + H2O <=> Formamidopyrimidine nucleoside triphosphate (R00428, EC 3.5.4.16). Catalysed by GTP cyclohydrolase IA: Rpal_3872.
2) Formamidopyrimidine nucleoside triphosphate => 2,5-Diaminopyrimidine nucleoside triphosphate. Formamidopyrimidine nucleoside triphosphate + H2O <=> 2,5-Diaminopyrimidine nucleoside triphosphate + Formate (R05046, EC 3.5.4.16). Catalysed by GTP cyclohydrolase IA: Rpal_3872.
3) 2,5-Diaminopyrimidine nucleoside triphosphate <=> 2,5-Diamino-6-(5'-triphosphoryl-3',4'-trihydroxy-2'-oxopentyl)-amino-4-oxopyrimidine (R05048, EC 3.5.4.16). Catalysed by GTP cyclohydrolase IA: Rpal_3872.
4) 2,5-Diamino-6-(5'-triphosphoryl-3',4'-trihydroxy-2'-oxopentyl)-amino-4-oxopyrimidine => 7,8-Dihydroneopterin 3'-triphosphate. 7,8-Dihydroneopterin 3'-triphosphate + H2O <=> 2,5-Diamino-6-(5'-triphosphoryl-3',4'-trihydroxy-2'-oxopentyl)-amino-4-oxopyrimidine (R04639, EC 3.5.4.16). Catalysed by GTP cyclohydrolase IA: Rpal_3872.
5) 7,8-Dihydroneopterin 3'-triphosphate => Dihydroneopterin phosphate. Reaction R04638. No gene is listed for this step.
6) Dihydroneopterin phosphate => 7,8-Dihydroneopterin. Reaction R04621. No gene is listed for this step.
- Alternative to steps 5-6: 7,8-Dihydroneopterin 3'-triphosphate => 7,8-Dihydroneopterin. 7,8-Dihydroneopterin 3'-triphosphate + 3 H2O <=> 7,8-Dihydroneopterin + 3 Orthophosphate (R04620, EC 3.1.3.1). Catalysed by alkaline phosphatase: Rpal_0396; alkaline phosphatase D: Rpal_5006.
7) 7,8-Dihydroneopterin => 6-(Hydroxymethyl)-7,8-dihydropterin. 7,8-Dihydroneopterin <=> Glycolaldehyde + 6-(Hydroxymethyl)-7,8-dihydropterin (R03504, EC 4.1.2.25). Catalysed by 7,8-dihydroneopterin aldolase/epimerase/oxygenase: Rpal_2043.
8) 6-(Hydroxymethyl)-7,8-dihydropterin => 6-Hydroxymethyl-7,8-dihydropterin diphosphate. ATP + 6-(Hydroxymethyl)-7,8-dihydropterin <=> AMP + 6-Hydroxymethyl-7,8-dihydropterin diphosphate (R03503, EC 2.7.6.3). Catalysed by 2-amino-4-hydroxy-6-hydroxymethyldihydropteridine diphosphokinase: Rpal_2042.
9) From the product of step 7: 6-(Hydroxymethyl)-7,8-dihydropterin => Dihydropteroate. 6-(Hydroxymethyl)-7,8-dihydropterin + 4-Aminobenzoate <=> Dihydropteroate + H2O (R03066, EC 2.5.1.15). Catalysed by dihydropteroate synthase: Rpal_2044.
10) From the product of step 8: 6-Hydroxymethyl-7,8-dihydropterin diphosphate => Dihydropteroate. 6-Hydroxymethyl-7,8-dihydropterin diphosphate + 4-Aminobenzoate <=> Diphosphate + Dihydropteroate (R03067, EC 2.5.1.15). Catalysed by dihydropteroate synthase: Rpal_2044.
11) Dihydropteroate => Dihydrofolate. ATP + Dihydropteroate + L-Glutamate <=> ADP + Orthophosphate + Dihydrofolate (R02237, EC 6.3.2.12, 6.3.2.17). Catalysed by dihydrofolate synthase / folylpolyglutamate synthase: Rpal_0075.
12) Dihydrofolate <=> Tetrahydrofolate. Tetrahydrofolate + NAD+ <=> Dihydrofolate + NADH + H+ (R00936, EC 1.5.1.3). Catalysed by dihydrofolate reductase: Rpal_4006. Alternatively: Tetrahydrofolate + NADP+ <=> Dihydrofolate + NADPH + H+ (R00939, EC 1.5.1.3). Catalysed by dihydrofolate reductase: Rpal_4006.

Pyrimidine ribonucleotide biosynthesis, UMP => UDP/UTP,CDP/CTP (module M00052, complete in this genome)
1) UMP <=> UDP. ATP + UMP <=> ADP + UDP (R00158, EC 2.7.4.22). Catalysed by uridylate kinase: Rpal_3266.
2) UDP <=> UTP. ATP + UDP <=> ADP + UTP (R00156, EC 2.7.4.6). Catalysed by nucleoside-diphosphate kinase: Rpal_3466.
3) UTP => CTP. ATP + UTP + Ammonia <=> ADP + Orthophosphate + CTP (R00571, EC 6.3.4.2). Catalysed by CTP synthase: Rpal_3231. Alternatively: ATP + UTP + L-Glutamine + H2O <=> ADP + Orthophosphate + CTP + L-Glutamate (R00573, EC 6.3.4.2). Catalysed by CTP synthase: Rpal_3231.
4) CTP <=> CDP. ATP + CDP <=> ADP + CTP (R00570, EC 2.7.4.6). Catalysed by nucleoside-diphosphate kinase: Rpal_3466.

NAD biosynthesis, aspartate => quinolinate => NAD (module M00115, complete in this genome)
1) L-Aspartate => Iminoaspartate. L-Aspartate + Oxygen <=> Iminoaspartate + Hydrogen peroxide (R00481, EC 1.4.3.16). Catalysed by L-aspartate oxidase: Rpal_1246.
2) Iminoaspartate => Quinolinate. Quinolinate + 2 H2O + Orthophosphate <=> Iminoaspartate + Glycerone phosphate (R04292, EC 2.5.1.72). Catalysed by quinolinate synthase: Rpal_1247.
3) Quinolinate => Nicotinate D-ribonucleotide. Nicotinate D-ribonucleotide + Diphosphate + CO2 <=> Quinolinate + 5-Phospho-alpha-D-ribose 1-diphosphate (R03348, EC 2.4.2.19). Catalysed by nicotinate-nucleotide pyrophosphorylase (carboxylating): Rpal_1245.
4) Nicotinate D-ribonucleotide => Deamino-NAD+. ATP + Nicotinate D-ribonucleotide <=> Diphosphate + Deamino-NAD+ (R03005, EC 2.7.7.18). Catalysed by nicotinate-nucleotide adenylyltransferase: Rpal_0160.
5) Deamino-NAD+ => NAD+. ATP + Deamino-NAD+ + Ammonia <=> AMP + Diphosphate + NAD+ (R00189, EC 6.3.1.5). Catalysed by NAD+ synthase: Rpal_2199.

Coenzyme A biosynthesis, pantothenate => CoA (module M00120, complete in this genome)
1) Pantothenate => D-4'-Phosphopantothenate. ATP + Pantothenate <=> ADP + D-4'-Phosphopantothenate (R03018, EC 2.7.1.33). Catalysed by type I pantothenate kinase: Rpal_0317.
2) D-4'-Phosphopantothenate => (R)-4'-Phosphopantothenoyl-L-cysteine. CTP + D-4'-Phosphopantothenate + L-Cysteine <=> CMP + Diphosphate + (R)-4'-Phosphopantothenoyl-L-cysteine (R04231, EC 6.3.2.5). Catalysed by phosphopantothenoylcysteine decarboxylase / phosphopantothenate---cysteine ligase: Rpal_0084.
3) (R)-4'-Phosphopantothenoyl-L-cysteine => Pantetheine 4'-phosphate. (R)-4'-Phosphopantothenoyl-L-cysteine <=> Pantetheine 4'-phosphate + CO2 (R03269, EC 4.1.1.36). Catalysed by phosphopantothenoylcysteine decarboxylase / phosphopantothenate---cysteine ligase: Rpal_0084.
4) Pantetheine 4'-phosphate => Dephospho-CoA. ATP + Pantetheine 4'-phosphate <=> Diphosphate + Dephospho-CoA (R03035, EC 2.7.7.3). Catalysed by pantetheine-phosphate adenylyltransferase: Rpal_2871.
5) Dephospho-CoA => CoA. ATP + Dephospho-CoA <=> ADP + CoA (R00130, EC 2.7.1.24). Catalysed by dephospho-CoA kinase: Rpal_0302.

Biotin biosynthesis, pimeloyl-ACP/CoA => biotin (module M00123, complete in this genome)
1) Pimeloyl-[acyl-carrier protein] => 8-Amino-7-oxononanoate. Pimeloyl-[acyl-carrier protein] + L-Alanine <=> 8-Amino-7-oxononanoate + Acyl-carrier protein + CO2 (R10124, EC 2.3.1.47). Catalysed by 8-amino-7-oxononanoate synthase: Rpal_3320.
2) New starting compound: Pimeloyl-CoA => 8-Amino-7-oxononanoate. Pimeloyl-CoA + L-Alanine <=> 8-Amino-7-oxononanoate + CoA + CO2 (R03210, EC 2.3.1.47). Catalysed by 8-amino-7-oxononanoate synthase: Rpal_3320.
3) 8-Amino-7-oxononanoate => 7,8-Diaminononanoate. S-Adenosyl-L-methionine + 8-Amino-7-oxononanoate <=> S-Adenosyl-4-methylthio-2-oxobutanoate + 7,8-Diaminononanoate (R03231, EC 2.6.1.62). Catalysed by adenosylmethionine---8-amino-7-oxononanoate aminotransferase: Rpal_3318.
4) 7,8-Diaminononanoate => Dethiobiotin. ATP + 7,8-Diaminononanoate + CO2 <=> ADP + Orthophosphate + Dethiobiotin (R03182, EC 6.3.3.3). Catalysed by dethiobiotin synthetase: Rpal_3319.
5) Dethiobiotin => Biotin. Dethiobiotin + Sulfur donor + 2 S-Adenosyl-L-methionine + 2 e- + 2 H+ <=> Biotin + 2 L-Methionine + 2 5'-Deoxyadenosine (R01078, EC 2.8.1.6). Catalysed by biotin synthase: Rpal_2257.

Molybdenum cofactor biosynthesis, GTP => molybdenum cofactor (module M00880, complete in this genome)
1) GTP => (8S)-3',8-Cyclo-7,8-dihydroguanosine 5'-triphosphate. GTP + S-Adenosyl-L-methionine + Reduced acceptor <=> (8S)-3',8-Cyclo-7,8-dihydroguanosine 5'-triphosphate + 5'-Deoxyadenosine + L-Methionine + Acceptor (R09394, EC 4.1.99.22). Catalysed by GTP 3',8-cyclase: Rpal_2191.
2) (8S)-3',8-Cyclo-7,8-dihydroguanosine 5'-triphosphate => Precursor Z. (8S)-3',8-Cyclo-7,8-dihydroguanosine 5'-triphosphate + H2O <=> Precursor Z + Diphosphate (R11372, EC 4.6.1.17). Catalysed by cyclic pyranopterin monophosphate synthase: Rpal_3237.
3) Precursor Z => Molybdopterin. Precursor Z + 2 Thiocarboxy-[sulfur-carrier protein] <=> Molybdopterin + 2 Sulfur-carrier protein (R09395, EC 2.8.1.12). Catalysed by molybdopterin synthase catalytic subunit: Rpal_1359.
4) Molybdopterin => Adenylated molybdopterin. ATP + Molybdopterin <=> Diphosphate + Adenylated molybdopterin (R09726, EC 2.7.7.75). Catalysed by molybdopterin adenylyltransferase: Rpal_1220.
5) Adenylated molybdopterin => Molybdoenzyme molybdenum cofactor. Adenylated molybdopterin + Molybdate <=> Molybdoenzyme molybdenum cofactor + AMP + H2O (R09735, EC 2.10.1.1). Catalysed by molybdopterin molybdotransferase: Rpal_3248.

Adenine ribonucleotide biosynthesis, IMP => ADP,ATP (module M00049, complete in this genome)
1) IMP => N6-(1,2-Dicarboxyethyl)-AMP. GTP + IMP + L-Aspartate <=> GDP + Orthophosphate + N6-(1,2-Dicarboxyethyl)-AMP (R01135, EC 6.3.4.4). Catalysed by adenylosuccinate synthase: Rpal_4774.
2) N6-(1,2-Dicarboxyethyl)-AMP => AMP. N6-(1,2-Dicarboxyethyl)-AMP <=> Fumarate + AMP (R01083, EC 4.3.2.2). Catalysed by adenylosuccinate lyase: Rpal_4343.
3) AMP => ADP. ATP + AMP <=> 2 ADP (R00127, EC 2.7.4.3). Catalysed by adenylate kinase: Rpal_3646.
4) ADP => ATP. ATP + NDP <=> ADP + Nucleoside triphosphate (R00331, EC 2.7.4.6). Catalysed by nucleoside-diphosphate kinase: Rpal_3466.

Lipoic acid biosynthesis, plants and bacteria, octanoyl-ACP => dihydrolipoyl-E2/H (module M00881, complete in this genome)
1) Octanoyl-[acp] => [Lipoyl-carrier protein E2]-N6-octanoyl-L-lysine. Octanoyl-[acp] + Lipoyl-carrier protein E2 <=> [Lipoyl-carrier protein E2]-N6-octanoyl-L-lysine + Acyl-carrier protein (R12427, EC 2.3.1.181). Catalysed by lipoyl(octanoyl) transferase: Rpal_3579.
2) [Lipoyl-carrier protein E2]-N6-octanoyl-L-lysine => Enzyme N6-(dihydrolipoyl)lysine. [Lipoyl-carrier protein E2]-N6-octanoyl-L-lysine + [Fe-S] cluster scaffold protein carrying a [4Fe-4S]2+ cluster + 2 S-Adenosyl-L-methionine + 2 Reduced [2Fe-2S] ferredoxin + 8 H+ <=> Enzyme N6-(dihydrolipoyl)lysine + [Fe-S] cluster scaffold protein + 2 Hydrogen sulfide + 4 Fe2+ + 2 L-Methionine + 2 5'-Deoxyadenosine + 2 Oxidized [2Fe-2S] ferredoxin (R12423, EC 2.8.1.8). Catalysed by lipoyl synthase: Rpal_2857.
3) From the substrate of step 1: Octanoyl-[acp] => [Glycine cleavage system H]-N6-octanoyl-L-lysine. Octanoyl-[acp] + Glycine cleavage system H <=> [Glycine cleavage system H]-N6-octanoyl-L-lysine + Acyl-carrier protein (R12428, EC 2.3.1.181). Catalysed by lipoyl(octanoyl) transferase: Rpal_3579.
4) [Glycine cleavage system H]-N6-octanoyl-L-lysine => Dihydrolipoylprotein. [Glycine cleavage system H]-N6-octanoyl-L-lysine + [Fe-S] cluster scaffold protein carrying a [4Fe-4S]2+ cluster + 2 S-Adenosyl-L-methionine + 2 Reduced [2Fe-2S] ferredoxin + 8 H+ <=> Dihydrolipoylprotein + [Fe-S] cluster scaffold protein + 2 Hydrogen sulfide + 4 Fe2+ + 2 L-Methionine + 2 5'-Deoxyadenosine + 2 Oxidized [2Fe-2S] ferredoxin (R12424, EC 2.8.1.8). Catalysed by lipoyl synthase: Rpal_2857.

Glutathione biosynthesis, glutamate => glutathione (module M00118, complete in this genome)
1) L-Glutamate => gamma-L-Glutamyl-L-cysteine. ATP + L-Glutamate + L-Cysteine <=> ADP + Orthophosphate + gamma-L-Glutamyl-L-cysteine (R00894, EC 6.3.2.2). Catalysed by glutamate---cysteine ligase: Rpal_0890.
2) gamma-L-Glutamyl-L-cysteine => Glutathione. ATP + gamma-L-Glutamyl-L-cysteine + Glycine <=> ADP + Orthophosphate + Glutathione (R00497, EC 6.3.2.3). Catalysed by glutathione synthase: Rpal_0324.

Cobalamin biosynthesis, anaerobic, uroporphyrinogen III => sirohydrochlorin => cobyrinate a,c-diamide (module M00924, partly present)
1) Uroporphyrinogen III => Precorrin 2. 2 S-Adenosyl-L-methionine + Uroporphyrinogen III <=> 2 S-Adenosyl-L-homocysteine + Precorrin 2 (R03194, EC 2.1.1.107). Catalysed by uroporphyrin-III C-methyltransferase / precorrin-2 dehydrogenase / sirohydrochlorin ferrochelatase: Rpal_4696; uroporphyrin-III C-methyltransferase: Rpal_2372.
2) Precorrin 2 => Sirohydrochlorin. Precorrin 2 + NAD+ <=> Sirohydrochlorin + NADH + H+ (R03947, EC 1.3.1.76). Catalysed by uroporphyrin-III C-methyltransferase / precorrin-2 dehydrogenase / sirohydrochlorin ferrochelatase: Rpal_4696.
3) Sirohydrochlorin => Cobalt-sirohydrochlorin. Reaction R05807. No gene is listed for this step.
4) Cobalt-sirohydrochlorin => Cobalt-factor III. Cobalt-sirohydrochlorin + S-Adenosyl-L-methionine <=> Cobalt-factor III + S-Adenosyl-L-homocysteine (R05808, EC 2.1.1.151). Catalysed by precorrin-2/cobalt-factor-2 C20-methyltransferase: Rpal_2379.
5) Cobalt-factor III => Cobalt-precorrin 4. S-Adenosyl-L-methionine + Cobalt-factor III + Reduced acceptor <=> S-Adenosyl-L-homocysteine + Cobalt-precorrin 4 + Acceptor (R11580, EC 2.1.1.272). Catalysed by precorrin-3B C17-methyltransferase / cobalt-factor III methyltransferase: Rpal_2378.
6) Cobalt-precorrin 4 => Cobalt-precorrin 5A. Cobalt-precorrin 4 + S-Adenosyl-L-methionine <=> Cobalt-precorrin 5A + S-Adenosyl-L-homocysteine (R05810, EC 2.1.1.271). Catalysed by precorrin-4/cobalt-precorrin-4 C11-methyltransferase: Rpal_2374.
7) Cobalt-precorrin 5A => Cobalt-precorrin 5B. Cobalt-precorrin 5A + H2O <=> Cobalt-precorrin 5B + Acetaldehyde (R07772, EC 3.7.1.12). Catalysed by cobalt-precorrin 5A hydrolase: Rpal_2375.
8) Cobalt-precorrin 5B => Cobalt-precorrin 6. Reaction R07773. No gene is listed for this step.
9) Cobalt-precorrin 6 => Cobalt-dihydro-precorrin 6. Cobalt-precorrin 6 + NADH + H+ <=> Cobalt-dihydro-precorrin 6 + NAD+ (R05812, EC 1.3.1.106). Catalysed by precorrin-6A/cobalt-precorrin-6A reductase: Rpal_2377.
10) Cobalt-dihydro-precorrin 6 => Cobalt-precorrin 7. Cobalt-dihydro-precorrin 6 + S-Adenosyl-L-methionine <=> Cobalt-precorrin 7 + S-Adenosyl-L-homocysteine + CO2 (R07774, EC 2.1.1.196). Catalysed by precorrin-6B C5,15-methyltransferase / cobalt-precorrin-6B C5,C15-methyltransferase: Rpal_2376.
11) Cobalt-precorrin 7 => Cobalt-precorrin 8. Cobalt-precorrin 7 + S-Adenosyl-L-methionine <=> Cobalt-precorrin 8 + S-Adenosyl-L-homocysteine (R07775, EC 2.1.1.289). Catalysed by precorrin-6B C5,15-methyltransferase / cobalt-precorrin-6B C5,C15-methyltransferase: Rpal_2376.
12) Cobalt-precorrin 8 <=> Cobyrinate (R05814, EC 5.4.99.60). Catalysed by precorrin-8X/cobalt-precorrin-8 methylmutase: Rpal_2380.
13) Cobyrinate => Cob(II)yrinate a,c diamide. Cobyrinate + 2 L-Glutamine + 2 ATP + 2 H2O <=> Cob(II)yrinate a,c diamide + 2 L-Glutamate + 2 ADP + 2 Orthophosphate (R05815, EC 6.3.5.11). Catalysed by cobyrinic acid a,c-diamide synthase: Rpal_2373.

Cobalamin biosynthesis, aerobic, uroporphyrinogen III => precorrin 2 => cobyrinate a,c-diamide (module M00925, partly present)
1) Uroporphyrinogen III => Precorrin 2. Reaction R03194 (Rpal_4696, Rpal_2372), as in step 1 of module M00924.
2) Precorrin 2 => Precorrin 3A. S-Adenosyl-L-methionine + Precorrin 2 <=> S-Adenosyl-L-homocysteine + Precorrin 3A + H+ (R03948, EC 2.1.1.130). Catalysed by precorrin-2/cobalt-factor-2 C20-methyltransferase: Rpal_2379.
3) Precorrin 3A => Precorrin 3B. Reaction R05217. No gene is listed for this step.
4) Precorrin 3B => Precorrin 4. S-Adenosyl-L-methionine + Precorrin 3B <=> S-Adenosyl-L-homocysteine + Precorrin 4 (R05180, EC 2.1.1.131). Catalysed by precorrin-3B C17-methyltransferase / cobalt-factor III methyltransferase: Rpal_2378.
5) Precorrin 4 => Precorrin 5. S-Adenosyl-L-methionine + Precorrin 4 <=> S-Adenosyl-L-homocysteine + Precorrin 5 (R05181, EC 2.1.1.133). Catalysed by precorrin-4/cobalt-precorrin-4 C11-methyltransferase: Rpal_2374.
6) Precorrin 5 => Precorrin 6X. Precorrin 6X + Acetate + S-Adenosyl-L-homocysteine <=> Precorrin 5 + S-Adenosyl-L-methionine + H2O (R05219, EC 2.1.1.152). Catalysed by precorrin-6A synthase: Rpal_2387.
7) Precorrin 6X => Precorrin 6Y. Precorrin 6Y + NADP+ <=> Precorrin 6X + NADPH + H+ (R05150, EC 1.3.1.54). Catalysed by precorrin-6A/cobalt-precorrin-6A reductase: Rpal_2377.
8) Precorrin 6Y => Precorrin 8X. 2 S-Adenosyl-L-methionine + Precorrin 6Y <=> 2 S-Adenosyl-L-homocysteine + Precorrin 8X + CO2 (R05149, EC 2.1.1.132). Catalysed by precorrin-6B C5,15-methyltransferase / cobalt-precorrin-6B C5,C15-methyltransferase: Rpal_2376.
9) Precorrin 8X <=> Hydrogenobyrinate (R05177, EC 5.4.99.61). Catalysed by precorrin-8X/cobalt-precorrin-8 methylmutase: Rpal_2380.
10) Hydrogenobyrinate => Hydrogenobyrinate a,c diamide. Hydrogenobyrinate + 2 L-Glutamine + 2 ATP + 2 H2O <=> Hydrogenobyrinate a,c diamide + 2 Orthophosphate + 2 L-Glutamate + 2 ADP (R05224, EC 6.3.5.9). Catalysed by cobyrinic acid a,c-diamide synthase: Rpal_2373.
11) Hydrogenobyrinate a,c diamide => Cob(II)yrinate a,c diamide. Hydrogenobyrinate a,c diamide + Cobalt ion + ATP + H2O <=> Cob(II)yrinate a,c diamide + Orthophosphate + ADP + H+ (R05227, EC 6.6.1.2). Catalysed by cobaltochelatase CobN: Rpal_0787, Rpal_2652; cobaltochelatase CobS: Rpal_0499; cobaltochelatase CobT: Rpal_0497.

Heme biosynthesis, plants and bacteria, glutamate => heme (module M00121, partly present)
1) L-Glutamate => L-Glutamyl-tRNA(Glu). tRNA(Glu) + L-Glutamate + ATP <=> L-Glutamyl-tRNA(Glu) + Diphosphate + AMP (R05578, EC 6.1.1.17). Catalysed by glutamyl-tRNA synthetase: Rpal_3252.
2) L-Glutamyl-tRNA(Glu) => (S)-4-Amino-5-oxopentanoate. Reaction R04109. No gene is listed for this step.
3) (S)-4-Amino-5-oxopentanoate => 5-Aminolevulinate. Reaction R02272. No gene is listed for this step.
4) 5-Aminolevulinate => Porphobilinogen. 2 5-Aminolevulinate <=> Porphobilinogen + 2 H2O (R00036, EC 4.2.1.24). Catalysed by porphobilinogen synthase: Rpal_2988.
5) Porphobilinogen => Hydroxymethylbilane. 4 Porphobilinogen + H2O <=> Hydroxymethylbilane + 4 Ammonia (R00084, EC 2.5.1.61). Catalysed by hydroxymethylbilane synthase: Rpal_1692.
6) Hydroxymethylbilane => Uroporphyrinogen III. Hydroxymethylbilane <=> Uroporphyrinogen III + H2O (R03165, EC 4.2.1.75). Catalysed by uroporphyrinogen-III synthase: Rpal_0257, Rpal_4563.
7) Uroporphyrinogen III => Coproporphyrinogen III. Uroporphyrinogen III <=> Coproporphyrinogen III + 4 CO2 (R03197, EC 4.1.1.37). Catalysed by uroporphyrinogen decarboxylase: Rpal_1696.
8) Coproporphyrinogen III => Protoporphyrinogen IX. Coproporphyrinogen III + Oxygen <=> Protoporphyrinogen IX + 2 CO2 + 2 H2O (R03220, EC 1.3.3.3). Catalysed by coproporphyrinogen III oxidase: Rpal_1701. Alternatively: Coproporphyrinogen III + 2 S-Adenosyl-L-methionine <=> Protoporphyrinogen IX + 2 CO2 + 2 L-Methionine + 2 5'-Deoxyadenosine (R06895, EC 1.3.98.3). Catalysed by oxygen-independent coproporphyrinogen III oxidase: Rpal_1862.
9) Protoporphyrinogen IX => Protoporphyrin. Protoporphyrinogen IX + 3 Acceptor <=> Protoporphyrin + 3 Reduced acceptor (R12605, EC 1.3.99.-). Catalysed by protoporphyrinogen IX oxidase: Rpal_0299.
10) Protoporphyrin => Heme. Protoporphyrin + Fe2+ <=> Heme + 2 H+ (R00310, EC 4.98.1.1). Catalysed by protoporphyrin/coproporphyrin ferrochelatase: Rpal_0943.

Riboflavin biosynthesis, plants and bacteria, GTP => riboflavin/FMN/FAD (module M00125, partly present)
1) GTP => 2,5-Diamino-6-(5-phospho-D-ribosylamino)pyrimidin-4(3H)-one. GTP + 4 H2O <=> Formate + 2,5-Diamino-6-(5-phospho-D-ribosylamino)pyrimidin-4(3H)-one + 2 Orthophosphate (R00425, EC 3.5.4.25). Catalysed by 3,4-dihydroxy 2-butanone 4-phosphate synthase / GTP cyclohydrolase II: Rpal_1283.
2) 2,5-Diamino-6-(5-phospho-D-ribosylamino)pyrimidin-4(3H)-one => 5-Amino-6-(5'-phosphoribosylamino)uracil. 2,5-Diamino-6-(5-phospho-D-ribosylamino)pyrimidin-4(3H)-one + H2O <=> 5-Amino-6-(5'-phosphoribosylamino)uracil + Ammonia (R03459, EC 3.5.4.26). Catalysed by diaminohydroxyphosphoribosylaminopyrimidine deaminase / 5-amino-6-(5-phosphoribosylamino)uracil reductase: Rpal_3006.
3) 5-Amino-6-(5'-phosphoribosylamino)uracil => 5-Amino-6-(5'-phospho-D-ribitylamino)uracil. 5-Amino-6-(5'-phospho-D-ribitylamino)uracil + NADP+ <=> 5-Amino-6-(5'-phosphoribosylamino)uracil + NADPH + H+ (R03458, EC 1.1.1.193). Catalysed by diaminohydroxyphosphoribosylaminopyrimidine deaminase / 5-amino-6-(5-phosphoribosylamino)uracil reductase: Rpal_3006.
4) 5-Amino-6-(5'-phospho-D-ribitylamino)uracil => 5-Amino-6-(1-D-ribitylamino)uracil. Reaction R07280. No gene is listed for this step.
